De Novo Triacylglycerol Biosynthesis TG(18:1(9Z)/20:2(11Z,14Z)/20:1(11Z)) (SMP0033163, PW034065)

Organism: Homo sapiens
Category: Metabolite Pathway / Metabolic

Summary:
A triglyceride (TG, triacylglycerol, TAG, or triacylglyceride) is an ester derived from glycerol and three fatty acids. Triglycerides are the main constituents of body fat in humans and other animals, as well as vegetable fat. They are also present in the blood to enable the bidirectional transference of adipose fat and blood glucose from the liver, and are a major component of human skin oils. (Wikipedia) De novo biosynthesis of triglycerides is also known as the phosphatidic acid pathway, and it is mainly associated with the liver and adipose tissue. All membrane-localized enzymes are coloured dark green in the image. First, dihydroxyacetone phosphate (or glycerone phosphate) from glycolysis is used by the cytosolic enzyme glycerol-3-phosphate dehydrogenase [NAD(+)] to synthesize sn-glycerol 3-phosphate. Second, the mitochondrial outer membrane enzyme glycerol-3-phosphate acyltransferase esterifies an acyl-group to the sn-1 position of sn-glycerol 3-phosphate to form 1-acyl-sn-glycerol 3-phosphate (lysophosphatidic acid or LPA). The next three steps are localized to the endoplasmic reticulum membrane. The enzyme 1-acyl-sn-glycerol-3-phosphate acyltransferase converts LPA into phosphatidic acid (1,2-diacyl-sn-glycerol 3-phosphate) by esterifying an acyl-group to the sn-2 position of the glycerol backbone. Next, magnesium-dependent phosphatidate phosphatase catalyzes the conversion of phosphatidic acid into diacylglycerol. Last, the enzyme diacylglycerol O-acyltransferase synthesizes triacylglycerol from diacylglycerol and a fatty acyl-CoA.

Steps:
1. NADH + Dihydroxyacetone phosphate + Hydrogen Ion => NAD + Glycerol 3-phosphate; enzyme: Glycerol-3-phosphate dehydrogenase [NAD(+)], cytoplasmic (GPD1)
2. Oleoyl-CoA + Glycerol 3-phosphate => Coenzyme A + LPA(18:1(9Z)/0:0); enzyme: Glycerol-3-phosphate acyltransferase 1, mitochondrial (GPAM)
3. LPA(18:1(9Z)/0:0) + Eicosadienoyl-CoA => Coenzyme A + PA(18:1(9Z)/20:2(11Z,14Z)); enzyme: 1-acyl-sn-glycerol-3-phosphate acyltransferase alpha (AGPAT1)
4. Water + PA(18:1(9Z)/20:2(11Z,14Z)) => DG(18:1(9Z)/20:2(11Z,14Z)/0:0) + Phosphate; enzyme: Phosphatidate phosphatase LPIN1 (LPIN1)
5. Gondoyl-CoA + DG(18:1(9Z)/20:2(11Z,14Z)/0:0) => Coenzyme A + TG(18:1(9Z)/20:2(11Z,14Z)/20:1(11Z)); enzyme: Diacylglycerol O-acyltransferase 1 (DGAT1)

Linked pathways:
Glycolysis via Dihydroxyacetone phosphate

Proteins:
Glycerol-3-phosphate acyltransferase 1, mitochondrial (GPAM, Q9HCL2); Glycerol-3-phosphate dehydrogenase [NAD(+)], cytoplasmic (GPD1, P21695); 1-acyl-sn-glycerol-3-phosphate acyltransferase alpha (AGPAT1, Q99943); Diacylglycerol O-acyltransferase 1 (DGAT1, O75907); Phosphatidate phosphatase LPIN1 (LPIN1, Q14693)

Metabolites:
Coenzyme A; DG(18:1(9Z)/20:2(11Z,14Z)/0:0); Dihydroxyacetone phosphate; Eicosadienoyl-CoA; Glycerol 3-phosphate; Gondoyl-CoA; Hydrogen Ion; LPA(18:1(9Z)/0:0); NAD; NADH; Oleoyl-CoA; PA(18:1(9Z)/20:2(11Z,14Z)); Phosphate; TG(18:1(9Z)/20:2(11Z,14Z)/20:1(11Z)); Water

References:
PMID 18238778, PMID 21873652, PMID 16214399, PMID 8944226, PMID 24549054, PMID 7772607, PMID 14702039, PMID 17974005